Cardiolipin Biosynthesis CL(i-12:0/i-17:0/18:0/i-24:0) (SMP0521318)

Organism: Mus musculus
Category: Metabolite Pathway / Metabolic

Summary:
Cardiolipin (CL) is an important component of the inner mitochondrial membrane where it constitutes about 20% of the total lipid composition. It is essential for the optimal function of numerous enzymes that are involved in mitochondrial energy metabolism (Wikipedia). Cardiolipin biosynthesis occurs mainly in the mitochondria, but there also exists an alternative synthesis route for CDP-diacylglycerol that takes place in the endoplasmic reticulum. This second route may supplement this pathway. All membrane-localized enzymes are coloured dark green in the image. First, dihydroxyacetone phosphate (or glycerone phosphate) from glycolysis is used by the cytosolic enzyme glycerol-3-phosphate dehydrogenase [NAD(+)] to synthesize sn-glycerol 3-phosphate. Second, the mitochondrial outer membrane enzyme glycerol-3-phosphate acyltransferase esterifies an acyl-group to the sn-1 position of sn-glycerol 3-phosphate to form 1-acyl-sn-glycerol 3-phosphate (lysophosphatidic acid or LPA). Third, the enzyme 1-acyl-sn-glycerol-3-phosphate acyltransferase converts LPA into phosphatidic acid (PA or 1,2-diacyl-sn-glycerol 3-phosphate) by esterifying an acyl-group to the sn-2 position of the glycerol backbone. PA is then transferred to the inner mitochondrial membrane to continue cardiolipin synthesis. Fourth, magnesium-dependent phosphatidate cytidylyltransferase catalyzes the conversion of PA into CDP-diacylglycerol. Fifth, CDP-diacylglycerol--glycerol-3-phosphate 3-phosphatidyltransferase synthesizes phosphatidylglycerophosphate (PGP). Sixth, phosphatidylglycerophosphatase and protein-tyrosine phosphatase dephosphorylates PGP to form phosphatidylglycerol (PG). Last, cardiolipin synthase catalyzes the synthesis of cardiolipin by transferring a phosphatidyl group from a second CDP-diacylglycerol to PG. It requires a divalent metal cation cofactor.

References:
PMID 3027100, PMID 3755721, PMID 3015943, PMID 1721057, PMID 16682971, PMID 16141072